One subsystem of MCF7model_modified (SysBioChalmers/EnzymeConstrained_humanModels), a genome-scale metabolic model of Homo sapiens: 17 reactions and 19 genes.

- glucono-1,5-lactone-6-phosphate + H+ + NADPH ⇌ glucose-6-phosphate + NADP+ in the cytosol. HMR_4306 (EC 1.1.1.49), encoded by G6PD.
- ribose-1-phosphate ⇌ ribose-5-phosphate in the cytosol. HMR_4354 (EC 5.4.2.2, 5.4.2.7), encoded by PGM1 or PGM2.
- ATP + ribose-5-phosphate → AMP + PRPP in the cytosol. HMR_4052 (EC 2.7.6.1), encoded by PRPS2 or PRPS1.
- ribose-5-phosphate ⇌ ribulose-5-phosphate in the cytosol. HMR_4352 (EC 5.3.1.6), encoded by RPIA.
- D-xylulose-5-phosphate ⇌ ribulose-5-phosphate in the cytosol. HMR_4477 (EC 5.1.3.1), encoded by RPE.
- D-xylulose-5-phosphate + ribose-5-phosphate ⇌ GAP + sedoheptulose-7-phosphate in the cytosol. HMR_4501 (EC 2.2.1.1), encoded by TKT.
- 2-deoxy-D-ribose-5-phosphate ⇌ acetaldehyde + GAP in the cytosol. HMR_4398 (EC 4.1.2.4), encoded by DERA.
- D-xylulose-5-phosphate + erythrose-4-phosphate ⇌ fructose-6-phosphate + GAP in the cytosol. HMR_4404 (EC 2.2.1.1), encoded by TKT.
- GAP + sedoheptulose-7-phosphate ⇌ erythrose-4-phosphate + fructose-6-phosphate in the cytosol. HMR_4565 (EC 2.2.1.2), encoded by TALDO1.
- ADP + sedoheptulose-1,7-bisphosphate ⇌ ATP + sedoheptulose-7-phosphate in the cytosol. HMR_4567 (EC 2.7.1.11), encoded by PFKP or PFKL or PFKM.
- sedoheptulose-1,7-bisphosphate + UDP ⇌ sedoheptulose-7-phosphate + UTP in the cytosol. HMR_4568 (EC 2.7.1.11), encoded by PFKP or PFKL or PFKM.
- glucono-1,5-lactone-6-phosphate + H2O → 6-phospho-D-gluconate in the cytosol. HMR_4625 (EC 3.1.1.31), encoded by H6PD or PGLS.
- 6-phospho-D-gluconate + NADP+ → CO2 + H+ + NADPH + ribulose-5-phosphate in the cytosol. HMR_4474 (EC 1.1.1.44), encoded by PGD.
- 2-deoxy-D-ribose-1-phosphate ⇌ 2-deoxy-D-ribose-5-phosphate in the cytosol. HMR_4710 (EC 5.4.2.7), encoded by PGM2 or ST20.
- ATP + deoxyribose → 2-deoxy-D-ribose-5-phosphate + ADP in the cytosol. HMR_8074 (EC 2.7.1.15), encoded by BABAM2 or RBKS.
- glucose-6-phosphate + NADP+ → glucono-1,5-lactone-6-phosphate + H+ + NADPH in the endoplasmic reticulum. HMR_4304 (EC 1.1.1.49), encoded by G6PD.
- glucono-1,5-lactone-6-phosphate + H+ + NADH ⇌ glucose-6-phosphate + NAD+ in the endoplasmic reticulum. HMR_8653 (EC 3.1.1.31), encoded by H6PD or PGLS.

Genes: PRPS2, PRPS1, G6PD, RPIA, PGM1, PGM2, DERA, TKT, PGD, RPE, TALDO1, PFKP, PFKL, PFKM, H6PD, PGLS, ST20, BABAM2, RBKS

Subsystem: Pentose phosphate pathway